A KEGG organism pathway
Organism: Actinoplanes missouriensis (Prokaryotes > Bacteria > Actinomycetota > Actinoplanes)
Genes are placed on KEGG's reference pathway by orthology. The organism may not use every step.

Reaction sequence 1:
(1) ADP => dADP. dADP + Thioredoxin disulfide + H2O <=> Thioredoxin + ADP (R02017, EC 1.17.4.1). Catalysed by ribonucleoside-diphosphate reductase alpha chain: AMIS_18560, AMIS_68910; ribonucleoside-diphosphate reductase beta chain: AMIS_18550.
(2) dADP <=> dATP. ATP + dADP <=> ADP + dATP (R01137, EC 2.7.4.6). Catalysed by nucleoside-diphosphate kinase: AMIS_11330.
(3) New starting compound: GDP => dGDP. dGDP + Thioredoxin disulfide + H2O <=> GDP + Thioredoxin (R02019, EC 1.17.4.1). Catalysed by ribonucleoside-diphosphate reductase alpha chain: AMIS_18560, AMIS_68910; ribonucleoside-diphosphate reductase beta chain: AMIS_18550.
(4) dGDP <=> dGTP. ATP + dGDP <=> ADP + dGTP (R01857, EC 2.7.4.6). Catalysed by nucleoside-diphosphate kinase: AMIS_11330.
(5) New starting compound: CDP => dCDP. dCDP + Thioredoxin disulfide + H2O <=> Thioredoxin + CDP (R02024, EC 1.17.4.1). Catalysed by ribonucleoside-diphosphate reductase alpha chain: AMIS_18560, AMIS_68910; ribonucleoside-diphosphate reductase beta chain: AMIS_18550.
(6) dCDP <=> dCTP. ATP + dCDP <=> ADP + dCTP (R02326, EC 2.7.4.6). Catalysed by nucleoside-diphosphate kinase: AMIS_11330.
(7) New starting compound: UDP <=> dUDP. dUDP + Thioredoxin disulfide + H2O <=> Thioredoxin + UDP (R02018, EC 1.17.4.1). Catalysed by ribonucleoside-diphosphate reductase alpha chain: AMIS_18560, AMIS_68910; ribonucleoside-diphosphate reductase beta chain: AMIS_18550.
(8) dUDP <=> dUTP. ATP + dUDP <=> ADP + dUTP (R02331, EC 2.7.4.6). Catalysed by nucleoside-diphosphate kinase: AMIS_11330.

Reaction sequence 2:
(1) UDP <=> dUDP. Reaction R02018 (AMIS_18560, AMIS_68910, AMIS_18550), as in step 7 of reaction sequence 1.
(2) dUDP <=> dUTP. Reaction R02331 (AMIS_11330), as in step 8 of reaction sequence 1.
(3) dUTP => dUMP. dUTP + H2O <=> dUMP + Diphosphate (R02100, EC 3.6.1.23). Catalysed by dUTP diphosphatase: AMIS_68510.
(4) dUMP => dTMP. dUMP + 5,10-Methylenetetrahydrofolate <=> Dihydrofolate + dTMP (R02101, EC 2.1.1.45). Catalysed by thymidylate synthase: AMIS_68240.
(5) dTMP => dTDP. ATP + dTMP <=> ADP + dTDP (R02094, EC 2.7.4.9). Catalysed by dTMP kinase: AMIS_10490, AMIS_3330.
(6) dTDP <=> dTTP. ATP + dTDP <=> ADP + dTTP (R02093, EC 2.7.4.6). Catalysed by nucleoside-diphosphate kinase: AMIS_11330.

Reaction sequence 3:
(1) IMP => Xanthosine 5'-phosphate. IMP + NAD+ + H2O <=> Xanthosine 5'-phosphate + NADH + H+ (R01130, EC 1.1.1.205). Catalysed by IMP dehydrogenase: AMIS_43110, AMIS_6910, AMIS_6920.
(2) Xanthosine 5'-phosphate => GMP. ATP + Xanthosine 5'-phosphate + Ammonia <=> AMP + Diphosphate + GMP (R01230, EC 6.3.5.2). Catalysed by GMP synthase (glutamine-hydrolysing): AMIS_6960. Alternatively: ATP + Xanthosine 5'-phosphate + L-Glutamine + H2O <=> AMP + Diphosphate + GMP + L-Glutamate (R01231, EC 6.3.5.2). Catalysed by GMP synthase (glutamine-hydrolysing): AMIS_6960.
(3) GMP <=> GDP. ATP + GMP <=> ADP + GDP (R00332, EC 2.7.4.8). Catalysed by guanylate kinase: AMIS_62090.
(4) GDP <=> GTP. ATP + GDP <=> ADP + GTP (R00330, EC 2.7.4.6). Catalysed by nucleoside-diphosphate kinase: AMIS_11330.

Reaction sequence 4:
(1) UMP <=> UDP. ATP + UMP <=> ADP + UDP (R00158, EC 2.7.4.22). Catalysed by uridylate kinase: AMIS_70060.
(2) UDP <=> UTP. ATP + UDP <=> ADP + UTP (R00156, EC 2.7.4.6). Catalysed by nucleoside-diphosphate kinase: AMIS_11330.
(3) UTP => CTP. ATP + UTP + Ammonia <=> ADP + Orthophosphate + CTP (R00571, EC 6.3.4.2). Catalysed by CTP synthase: AMIS_60890. Alternatively: ATP + UTP + L-Glutamine + H2O <=> ADP + Orthophosphate + CTP + L-Glutamate (R00573, EC 6.3.4.2). Catalysed by CTP synthase: AMIS_60890.
(4) CTP <=> CDP. ATP + CDP <=> ADP + CTP (R00570, EC 2.7.4.6). Catalysed by nucleoside-diphosphate kinase: AMIS_11330.

Reaction sequence 5 (genes listed for only part of it):
(1) AMP => IMP. Reaction R00181. No gene is listed for this step.
(2) IMP => Inosine. IMP + H2O <=> Inosine + Orthophosphate (R01126, EC 3.1.3.5). Catalysed by 5'-nucleotidase: AMIS_5080, AMIS_7110; 5'-nucleotidase: AMIS_16720; 5'/3'-nucleotidase: surE (AMIS_12950).
(3) From the substrate of step 1: AMP => Adenosine. AMP + H2O <=> Adenosine + Orthophosphate (R00183, EC 3.1.3.5). Catalysed by 5'-nucleotidase: AMIS_5080, AMIS_7110; 5'-nucleotidase: AMIS_16720; 5'/3'-nucleotidase: surE.
(4) Adenosine => Inosine. Adenosine + H2O <=> Inosine + Ammonia (R01560, EC 3.5.4.4). Catalysed by adenosine deaminase: AMIS_47030, AMIS_74780.
(5) Inosine <=> Hypoxanthine. Inosine + Orthophosphate <=> Hypoxanthine + alpha-D-Ribose 1-phosphate (R01863, EC 2.4.2.1). Catalysed by purine-nucleoside phosphorylase: AMIS_78590.
(6) Hypoxanthine => Xanthine. Hypoxanthine + NAD+ + H2O <=> Xanthine + NADH + H+ (R01768, EC 1.17.1.4). Catalysed by xanthine dehydrogenase YagR molybdenum-binding subunit: AMIS_38880; xanthine dehydrogenase YagS FAD-binding subunit: AMIS_38890; xanthine dehydrogenase YagT iron-sulfur-binding subunit: AMIS_38900.
(7) Xanthine => Urate. Xanthine + NAD+ + H2O <=> Urate + NADH + H+ (R02103, EC 1.17.1.4). Catalysed by xanthine dehydrogenase YagR molybdenum-binding subunit: AMIS_38880; xanthine dehydrogenase YagS FAD-binding subunit: AMIS_38890; xanthine dehydrogenase YagT iron-sulfur-binding subunit: AMIS_38900.

Reaction sequence 6:
(1) IMP => N6-(1,2-Dicarboxyethyl)-AMP. GTP + IMP + L-Aspartate <=> GDP + Orthophosphate + N6-(1,2-Dicarboxyethyl)-AMP (R01135, EC 6.3.4.4). Catalysed by adenylosuccinate synthase: AMIS_1110, AMIS_64730.
(2) N6-(1,2-Dicarboxyethyl)-AMP => AMP. N6-(1,2-Dicarboxyethyl)-AMP <=> Fumarate + AMP (R01083, EC 4.3.2.2). Catalysed by adenylosuccinate lyase: AMIS_1150.
(3) AMP <=> ADP. ATP + AMP <=> 2 ADP (R00127, EC 2.7.4.3). Catalysed by adenylate kinase: AMIS_61190, adk (AMIS_6240).
(4) ADP <=> ATP. ATP + NDP <=> ADP + Nucleoside triphosphate (R00331, EC 2.7.4.6). Catalysed by nucleoside-diphosphate kinase: AMIS_11330.

Reaction sequence 7 (genes listed for only part of it):
(1) GMP => Guanosine. GMP + H2O <=> Guanosine + Orthophosphate (R01227, EC 3.1.3.5). Catalysed by 5'-nucleotidase: AMIS_5080, AMIS_7110; 5'-nucleotidase: AMIS_16720; 5'/3'-nucleotidase: surE.
(2) Guanosine <=> Guanine. Guanosine + Orthophosphate <=> Guanine + alpha-D-Ribose 1-phosphate (R02147, EC 2.4.2.1). Catalysed by purine-nucleoside phosphorylase: AMIS_78590.
(3) Guanine => Xanthine. Reaction R01676. No gene is listed for this step.
(4) Xanthine => Urate. Reaction R02103 (AMIS_38880, AMIS_38890, AMIS_38900), as in step 7 of reaction sequence 5.

Further reactions:
  Adenine <=> AMP. AMP + Diphosphate <=> Adenine + 5-Phospho-alpha-D-ribose 1-diphosphate (R00190, EC 2.4.2.7). Catalysed by adenine phosphoribosyltransferase: AMIS_620, AMIS_62760.
  Hypoxanthine => IMP. IMP + Diphosphate <=> Hypoxanthine + 5-Phospho-alpha-D-ribose 1-diphosphate (R01132, EC 2.4.2.8). Catalysed by hypoxanthine phosphoribosyltransferase: AMIS_78050.
  dGTP => Deoxyguanosine. dGTP + H2O <=> Deoxyguanosine + Triphosphate (R01856, EC 3.1.5.1). Catalysed by dGTPase: AMIS_12230, AMIS_67750.
  dGMP => Deoxyguanosine. dGMP + H2O <=> Deoxyguanosine + Orthophosphate (R01968, EC 3.1.3.5). Catalysed by 5'-nucleotidase: AMIS_5080, AMIS_7110; 5'-nucleotidase: AMIS_16720; 5'/3'-nucleotidase: surE.
  Deoxyguanosine <=> Guanine. Deoxyguanosine + Orthophosphate <=> Guanine + 2-Deoxy-D-ribose 1-phosphate (R01969, EC 2.4.2.1). Catalysed by purine-nucleoside phosphorylase: AMIS_78590.
  Guanine => GMP. GMP + Diphosphate <=> Guanine + 5-Phospho-alpha-D-ribose 1-diphosphate (R01229, EC 2.4.2.8). Catalysed by hypoxanthine phosphoribosyltransferase: AMIS_78050.
  dGMP <=> dGDP. ATP + dGMP <=> ADP + dGDP (R02090, EC 2.7.4.8). Catalysed by guanylate kinase: AMIS_62090.
  Uracil => UMP. UMP + Diphosphate <=> Uracil + 5-Phospho-alpha-D-ribose 1-diphosphate (R00966, EC 2.4.2.9). Catalysed by uracil phosphoribosyltransferase: AMIS_74680; pyrimidine operon attenuation protein / uracil phosphoribosyltransferase: AMIS_62180.
  UMP => Uridine. UMP + H2O <=> Uridine + Orthophosphate (R00963, EC 3.1.3.5). Catalysed by 5'-nucleotidase: AMIS_5080, AMIS_7110; 5'-nucleotidase: AMIS_16720; 5'/3'-nucleotidase: surE.
  CMP => Cytidine. CMP + H2O <=> Cytidine + Orthophosphate (R00511, EC 3.1.3.5). Catalysed by 5'-nucleotidase: AMIS_5080, AMIS_7110; 5'-nucleotidase: AMIS_16720; 5'/3'-nucleotidase: surE.
  CMP <=> CDP. ATP + CMP <=> ADP + CDP (R00512, EC 2.7.4.25). Catalysed by CMP/dCMP kinase: AMIS_60360.
  Cytidine => Uridine. Cytidine + H2O <=> Uridine + Ammonia (R01878, EC 3.5.4.5). Catalysed by cytidine deaminase: AMIS_74820.
  dUMP => dUDP. ATP + dUMP <=> ADP + dUDP (R02098, EC 2.7.4.9). Catalysed by dTMP kinase: AMIS_10490, AMIS_3330.
  dUMP => Deoxyuridine. dUMP + H2O <=> Deoxyuridine + Orthophosphate (R02102, EC 3.1.3.5). Catalysed by 5'-nucleotidase: AMIS_5080, AMIS_7110; 5'-nucleotidase: AMIS_16720; 5'/3'-nucleotidase: surE.
  Deoxyuridine => dUMP. ATP + Deoxyuridine <=> ADP + dUMP (R02099, EC 2.7.1.21). Catalysed by thymidine kinase: AMIS_39110, AMIS_56960.
  dCMP => Deoxycytidine. dCMP + H2O <=> Deoxycytidine + Orthophosphate (R01664, EC 3.1.3.5). Catalysed by 5'-nucleotidase: AMIS_5080, AMIS_7110; 5'-nucleotidase: AMIS_16720; 5'/3'-nucleotidase: surE.
  dCMP <=> dCDP. ATP + dCMP <=> ADP + dCDP (R01665, EC 2.7.4.25). Catalysed by CMP/dCMP kinase: AMIS_60360.
  Deoxycytidine => Deoxyuridine. Deoxycytidine + H2O <=> Deoxyuridine + Ammonia (R02485, EC 3.5.4.5). Catalysed by cytidine deaminase: AMIS_74820.
  dCTP => dUTP. dCTP + H2O <=> dUTP + Ammonia (R02325, EC 3.5.4.13). Catalysed by dCTP deaminase: AMIS_590.
  dTMP => Thymidine. dTMP + H2O <=> Thymidine + Orthophosphate (R01569, EC 3.1.3.5). Catalysed by 5'-nucleotidase: AMIS_5080, AMIS_7110; 5'-nucleotidase: AMIS_16720; 5'/3'-nucleotidase: surE.
  Thymidine => dTMP. ATP + Thymidine <=> ADP + dTMP (R01567, EC 2.7.1.21). Catalysed by thymidine kinase: AMIS_39110, AMIS_56960.
  Thymidine <=> Thymine. Thymidine + Orthophosphate <=> Thymine + 2-Deoxy-D-ribose 1-phosphate (R01570, EC 2.4.2.4). Catalysed by thymidine phosphorylase: AMIS_74810.
  dTTP => dTMP. dTTP + H2O <=> dTMP + Diphosphate (R11323, EC 3.6.1.-). Catalysed by nucleoside triphosphate pyrophosphatase: AMIS_74510.
  Adenosine <=> AMP. ATP + Adenosine <=> ADP + AMP (R00185, EC 2.7.1.20). Catalysed by adenosine kinase: AMIS_14110.
  Adenosine <=> Adenine. Adenosine + Orthophosphate <=> Adenine + alpha-D-Ribose 1-phosphate (R01561, EC 2.4.2.1). Catalysed by purine-nucleoside phosphorylase: AMIS_78590.
  Xanthine => Xanthosine 5'-phosphate. Xanthosine 5'-phosphate + Diphosphate <=> Xanthine + 5-Phospho-alpha-D-ribose 1-diphosphate (R02142, EC 2.4.2.8). Catalysed by hypoxanthine phosphoribosyltransferase: AMIS_78050.
  Xanthosine 5'-phosphate => Xanthosine. Xanthosine 5'-phosphate + H2O <=> Xanthosine + Orthophosphate (R02719, EC 3.1.3.5). Catalysed by 5'-nucleotidase: AMIS_5080, AMIS_7110; 5'-nucleotidase: AMIS_16720; 5'/3'-nucleotidase: surE.
  Xanthosine <=> Xanthine. Xanthosine + Orthophosphate <=> Xanthine + alpha-D-Ribose 1-phosphate (R02297, EC 2.4.2.1). Catalysed by purine-nucleoside phosphorylase: AMIS_78590.
  UTP => UMP. UTP + H2O <=> UMP + Diphosphate (R00662, EC 3.6.1.-). Catalysed by nucleoside triphosphate pyrophosphatase: AMIS_74510.
  CTP => CMP. CTP + H2O <=> CMP + Diphosphate (R00515, EC 3.6.1.-). Catalysed by nucleoside triphosphate pyrophosphatase: AMIS_74510.
  XTP => Xanthosine 5'-phosphate. XTP + H2O <=> Xanthosine 5'-phosphate + Diphosphate (R02720, EC 3.6.1.66). Catalysed by XTP/dITP diphosphohydrolase: AMIS_9480.
  dIDP <=> dITP. ATP + dIDP <=> ADP + dITP (R03530, EC 2.7.4.6). Catalysed by nucleoside-diphosphate kinase: AMIS_11330.
  dITP => 2'-Deoxyinosine 5'-phosphate. dITP + H2O <=> 2'-Deoxyinosine 5'-phosphate + Diphosphate (R03531, EC 3.6.1.66). Catalysed by XTP/dITP diphosphohydrolase: AMIS_9480.
  2'-Deoxyinosine 5'-phosphate => Deoxyinosine. 2'-Deoxyinosine 5'-phosphate + H2O <=> Deoxyinosine + Orthophosphate (R12958, EC 3.1.3.5). Catalysed by 5'-nucleotidase: AMIS_5080, AMIS_7110; 5'-nucleotidase: AMIS_16720; 5'/3'-nucleotidase: surE.
  Deoxyinosine <=> Hypoxanthine. Deoxyinosine + Orthophosphate <=> Hypoxanthine + 2-Deoxy-D-ribose 1-phosphate (R02748, EC 2.4.2.1). Catalysed by purine-nucleoside phosphorylase: AMIS_78590.
  IDP <=> ITP. ATP + IDP <=> ADP + ITP (R00722, EC 2.7.4.6). Catalysed by nucleoside-diphosphate kinase: AMIS_11330.
  dAMP <=> dADP. ATP + dAMP <=> ADP + dADP (R01547, EC 2.7.4.3). Catalysed by adenylate kinase: AMIS_61190, adk.
  dAMP => Deoxyadenosine. dAMP + H2O <=> Deoxyadenosine + Orthophosphate (R02088, EC 3.1.3.5). Catalysed by 5'-nucleotidase: AMIS_5080, AMIS_7110; 5'-nucleotidase: AMIS_16720; 5'/3'-nucleotidase: surE.
  Deoxyadenosine => Deoxyinosine. Deoxyadenosine + H2O <=> Deoxyinosine + Ammonia (R02556, EC 3.5.4.4). Catalysed by adenosine deaminase: AMIS_47030, AMIS_74780.
  Deoxyadenosine <=> Adenine. Deoxyadenosine + Orthophosphate <=> Adenine + 2-Deoxy-D-ribose 1-phosphate (R02557, EC 2.4.2.1). Catalysed by purine-nucleoside phosphorylase: AMIS_78590.

This pathway is Nucleotide metabolism - Actinoplanes missouriensis.
KEGG pathway ams01232
Class: Pathway map

Modules complete in this genome:
  Adenine ribonucleotide biosynthesis, IMP => ADP,ATP (M00049)
  Guanine ribonucleotide biosynthesis, IMP => GDP,GTP (M00050)
  Pyrimidine ribonucleotide biosynthesis, UMP => UDP/UTP,CDP/CTP (M00052)
  Deoxyribonucleotide biosynthesis, ADP/GDP/CDP/UDP => dATP/dGTP/dCTP/dUTP (M00053)
  Pyrimidine deoxyribonucleotide biosynthesis, UDP => dTTP (M00938)
  Adenine ribonucleotide degradation, AMP => Urate (M00958)
